AGORA2 Pseudomonas aeruginosa AH16: Fatty acid oxidation
Organism: Pseudomonas aeruginosa AH16
23 reactions and 47 genes.
Reactions are grouped by the subsystem they have in other AGORA2 strains.

1. acetyl-CoA C-acyltransferase (butanoyl-CoA) (r) (ACACT2r), EC 2.3.1.16
   Acetyl-CoA + Butanoyl-CoA <=> 3-Oxohexanoyl-CoA + CoA  (cytoplasm)
   Genes: B223_RS0116060 or B223_RS0114100 or B223_RS0110860 or WP_003113978.1 or B223_RS0129315 or B223_RS0111130 or B223_RS0124335 or B223_RS0113260 or B223_RS0127690 or B223_RS0124335 or B223_RS0103795 or B223_RS0113260 or B223_RS0111130 or WP_003087747.1 or B223_RS0129315 or WP_003109714.1 or WP_003101465.1 or WP_003121716.1 or WP_003102247.1 or B223_RS0110860 or B223_RS0116060 or B223_RS0114100 or B223_RS0131130
   MetaNetX MNXR343

2. acetyl-CoA C-acyltransferase (hexanoyl-CoA) (r) (ACACT3r), EC 2.3.1.16
   Acetyl-CoA + Hexanoyl-CoA (n-C6:0CoA) <=> 3-Oxooctanoyl-CoA + CoA  (cytoplasm)
   Genes: B223_RS0124335 or B223_RS0111130 or B223_RS0113260 or B223_RS0127690 or B223_RS0129315 or WP_003113978.1 or B223_RS0110860 or B223_RS0116060 or B223_RS0114100
   MetaNetX MNXR344

3. acetyl-CoA C-acyltransferase (octanoyl-CoA) (r) (ACACT4r), EC 2.3.1.16
   Acetyl-CoA + Octanoyl-CoA (n-C8:0CoA) <=> 3-Oxodecanoyl-CoA + CoA  (cytoplasm)
   Genes: WP_003113978.1 or B223_RS0129315 or B223_RS0113260 or B223_RS0124335 or B223_RS0111130 or B223_RS0127690 or B223_RS0116060 or B223_RS0114100 or B223_RS0110860
   MetaNetX MNXR345

4. acetyl-CoA C-acyltransferase (decanoyl-CoA) (r) (ACACT5r), EC 2.3.1.16
   Acetyl-CoA + Decanoyl-CoA (n-C10:0CoA) <=> 3-Oxododecanoyl-CoA + CoA  (cytoplasm)
   Genes: B223_RS0110860 or B223_RS0114100 or B223_RS0116060 or B223_RS0127690 or B223_RS0113260 or B223_RS0124335 or B223_RS0111130 or B223_RS0129315 or WP_003113978.1
   MetaNetX MNXR346

5. acetyl-CoA C-acyltransferase (dodecanoyl-CoA) (r) (ACACT6r), EC 2.3.1.16
   Acetyl-CoA + Dodecanoyl-CoA (n-C12:0CoA) <=> 3-Oxotetradecanoyl-CoA + CoA  (cytoplasm)
   Genes: B223_RS0116060 or B223_RS0114100 or B223_RS0110860 or B223_RS0129315 or WP_003113978.1 or B223_RS0111130 or B223_RS0124335 or B223_RS0113260 or B223_RS0127690
   MetaNetX MNXR347

6. acetyl-CoA C-acyltransferase (tetradecanoyl-CoA) (r) (ACACT7r), EC 2.3.1.16
   Acetyl-CoA + Tetradecanoyl-CoA (n-C14:0CoA) <=> 3-oxopalmitoyl-CoA(4-) + CoA  (cytoplasm)
   Genes: B223_RS0116060 or B223_RS0114100 or B223_RS0110860 or WP_003113978.1 or B223_RS0129315 or B223_RS0124335 or B223_RS0113260 or B223_RS0111130 or B223_RS0127690
   MetaNetX MNXR348

7. O-Acylcarnitine acylhydrolase (ACAH)
   H2O + O-Acylcarnitine <=> R total + L-Carnitine + H+  (cytoplasm)
   Genes: WP_003113441.1

8. Carnitine:NAD+ 3-oxidoreductase (CRNTNOR)
   L-Carnitine + NAD+ <=> 3-Dehydrocarnitine + H+ + NADH  (cytoplasm)
   Genes: B223_RS0117445

9. Acetyl Coenzyme A Carboxylase (ACCOAC), EC 6.4.1.2
   Acetyl-CoA + ATP + Bicarbonate => ADP + H+ + Malonyl-CoA + phosphate  (cytoplasm)
   Genes: WP_016851664.1 or B223_RS0103175 or B223_RS0123590 or B223_RS0103180
   Rhea 11311; KEGG R00742; MetaNetX MNXR95219

10. Malonyl Coenzyme A-Acp Transacylase (MCOATA), EC 2.3.1.85
   acyl carrier protein + Malonyl-CoA <=> CoA + Malonyl-[acyl-carrier protein]  (cytoplasm)
   Genes: B223_RS0108970 or B223_RS0124480
   MetaNetX MNXR35619

11. Acylcoa Hydrolase, Cis, Cis-11, 14-Eicosadienoyl Coenzyme A (CE4843HYDc)
   cis,cis-11,14-eicosadienoyl-CoA + H2O => CoA + Cis,Cis-11,14-Eicosadienoic Acid + H+  (cytoplasm)
   Genes: B223_RS0113695

12. (13Z,16Z)-Docosadi-13,16-enoyl-CoA hydrolase (DCOAH)
   (13Z,16Z)-Docosadi-13,16-enoyl-CoA + H2O <=> CoA + 13,16-Docosadienoic acid + 2 H+  (cytoplasm)
   Genes: B223_RS0113695

13. fatty-acyl-ACP hydrolase (FA80ACPHi), EC 3.1.2.21
   H2O + Octanoyl-ACP (n-C8:0ACP) => acyl carrier protein + H+ + octanoate (n-C8:0)  (cytoplasm)
   Genes: B223_RS0113695
   MetaNetX MNXR82687

14. Acetyl Coenzyme A Acp Transacylase (ACOATA), EC 2.3.1.38
   acyl carrier protein + Acetyl-CoA <=> Acetyl-ACP + CoA  (cytoplasm)
   Genes: ((B223_RS0119550 or B223_RS0126415 or B223_RS0119810) and (B223_RS0101375 or B223_RS0124465)) or WP_024082598.1 or WP_003111059.1
   MetaNetX MNXR35617

15. fatty-acyl-ACP hydrolase (FAACPH)
   Decanoyl-ACP (n-C10:0ACP) + H2O <=> acyl carrier protein + caprate + H+  (cytoplasm)
   Genes: B223_RS0113695

16. (3S)-3-Hydroxyacyl-CoA:NAD+ oxidoreductase (HACLCOAOR)
   (S)-3-Hydroxyacyl-CoA + NAD+ <=> 3-Oxoacyl-CoA + H+ + NADH  (cytoplasm)
   Genes: B223_RS0117445 or B223_RS0121790 or WP_019416309.1 or WP_003123194.1 or B223_RS0113255 or B223_RS0101450 or WP_003140029.1 or B223_RS0114105 or B223_RS0116065 or WP_003100061.1 or WP_016851769.1

17. (S)-3-Hydroxybutanoyl-CoA:NADP+ oxidoreductase (HBCOAOR)
   3-Hydroxybutanoyl-CoA + NADP+ <=> Acetoacetyl-CoA + 2 H+ + NADPH  (cytoplasm)
   Genes: B223_RS0117445 or B223_RS0121790

18. Palmitoyl Coenzyme A Hydrolase (HMR_0366), EC 3.1.2.2
   clupanodonyl CoA + H2O => clupanodonic acid + CoA + H+  (cytoplasm)
   Genes: B223_RS0113695

19. Palmitoyl Coenzyme A Hydrolase (HMR_0382), EC 3.1.2.2
   11Z,14Z,17Z-Eicosatrienoyl Coenzyme A + H2O => 11,14,17-Eicosatrienoic acid + CoA + H+  (cytoplasm)
   Genes: B223_RS0113695

20. Palmitoyl Coenzyme A Hydrolase (HMR_0414), EC 3.1.2.2
   adrenyl coenzyme A + H2O => adrenic acid + CoA + H+  (cytoplasm)
   Genes: B223_RS0113695

21. (R)-10-Hydroxystearate 10-hydro-lyase (HSHL)
   (R)-10-Hydroxystearate <=> H2O + octadecenoate (n-C18:1)  (cytoplasm)
   Genes: B223_RS0120645

22. Palmitoyl-CoA:retinol O-acyltransferase (PCOAAT)
   O2 + Palmitoyl-CoA (n-C16:0CoA) + All-trans-Retinol => Retinyl Palmitate + CoA + H2O  (cytoplasm)
   Genes: B223_RS0104700 or WP_003114221.1

23. (5-Glutamyl)-Peptide:Amino-Acid 5-Glutamyltransferase Arachidonic Acid Metabolism (r0641), EC 3.4.19.14
   H2O + leukotriene C4(2-) <=> L-glutamate + Leukotriene D4  (cytoplasm)
   Genes: WP_016852485.1 or WP_003104844.1
   MetaNetX MNXR100134